Phosphatidylethanolamine Biosynthesis PE(24:1(15Z)/22:5(4Z,7Z,10Z,13Z,16Z)) (SMP0015891, PW016763)

Organism: Homo sapiens
Category: Metabolite Pathway / Metabolic

Summary
Phosphatidylethanolamines (PE) are a class of phospholipids that incorporate a phosphoric acid headgroup into a diacylglycerol backbone. They are the second most abundant phospholipid in eukaryotic cell membranes, and contrary to phosphatidylcholine, it is concentrated with phosphatidylserine in the cell membrane's inner leaflet. In Homo sapiens, there exist two phosphatidylethanolamine biosynthesis pathways. In the visualization, all enzymes that are dark green in colour are membrane-localized. The first pathway synthesizes phosphatidylethanolamine from ethanolamine via the Kennedy pathway. First, the cytosol-localized enzyme choline/ethanolamine kinase catalyzes the conversion of choline into phosphocholine. Second, choline-phosphate cytidylyltransferase, localized to the endoplasmic reticulum membrane, catalyzes the conversion of phosphocholine to CDP-choline. Last, choline/ethanolaminephosphotransferase catalyzes phosphatidylcholine biosynthesis from CDP-choline. It requires either magnesium or manganese ions as cofactors. Phosphatidylethanolamine is also synthesized from phosphatidylserine at the mitochondrial inner membrane by phosphatidylserine decarboxylase. Phosphatidylserine, itself, is synthesized using a base-exchange reaction with phosphatidylcholine. This reaction is catalyzed by phosphatidylserine synthase which is located in the endoplasmic reticulum membrane.

Steps
1. PC(24:1(15Z)/22:5(4Z,7Z,10Z,13Z,16Z)) + L-Serine => PS(24:1(15Z)/22:5(4Z,7Z,10Z,13Z,16Z)) + Choline; enzyme: Phosphatidylserine synthase 1 (PTDSS1); EC 2.7.8.-
2. PS(24:1(15Z)/22:5(4Z,7Z,10Z,13Z,16Z)) => PE(24:1(15Z)/22:5(4Z,7Z,10Z,13Z,16Z)) + Carbon dioxide; enzyme: Phosphatidylserine decarboxylase proenzyme (PISD)
3. Ethanolamine + Adenosine triphosphate => Adenosine diphosphate + Hydrogen Ion + O-Phosphoethanolamine; enzyme: Choline kinase alpha (CHKA); EC 2.7.1.82
4. Cytidine triphosphate + O-Phosphoethanolamine => CDP-Ethanolamine + Pyrophosphate; enzyme: Ethanolamine-phosphate cytidylyltransferase (PCYT2); EC 2.7.7.14
5. CDP-Ethanolamine + DG(24:1(15Z)/22:5(4Z,7Z,10Z,13Z,16Z)/0:0) => Cytidine monophosphate + PE(24:1(15Z)/22:5(4Z,7Z,10Z,13Z,16Z)); enzyme: Choline/ethanolaminephosphotransferase 1 (CEPT1)

Linked pathways
Phosphatidylcholine Biosynthesis via PC(24:1(15Z)/22:5(4Z,7Z,10Z,13Z,16Z))

Proteins
Phosphatidylserine synthase 1 (PTDSS1, P48651); Phosphatidylserine decarboxylase proenzyme (PISD, Q9UG56); Ethanolamine-phosphate cytidylyltransferase (PCYT2, Q99447); Choline/ethanolaminephosphotransferase 1 (CEPT1, Q9Y6K0); Choline kinase alpha (CHKA, P35790)

Metabolites
Adenosine diphosphate; Adenosine triphosphate; CDP-Ethanolamine; Carbon dioxide; Choline; Cytidine monophosphate; Cytidine triphosphate; DG(24:1(15Z)/22:5(4Z,7Z,10Z,13Z,16Z)/0:0); Ethanolamine; Hydrogen Ion; L-Serine; O-Phosphoethanolamine; PC(24:1(15Z)/22:5(4Z,7Z,10Z,13Z,16Z)); PE(24:1(15Z)/22:5(4Z,7Z,10Z,13Z,16Z)); PS(24:1(15Z)/22:5(4Z,7Z,10Z,13Z,16Z)); Pyrophosphate

References
PMID 22791820, PMID 10893425, PMID 19915674, PMID 1618328, PMID 16554811, PMID 15489334, PMID 9083101, PMID 14702039